Cardiolipin Biosynthesis CL(12:0/a-21:0/25:0/a-25:0) (SMP0192596)

Organism: Homo sapiens
Category: Metabolite Pathway / Metabolic

Summary:
Cardiolipin (CL) is an important component of the inner mitochondrial membrane where it constitutes about 20% of the total lipid composition. It is essential for the optimal function of numerous enzymes that are involved in mitochondrial energy metabolism (Wikipedia). Cardiolipin biosynthesis occurs mainly in the mitochondria, but there also exists an alternative synthesis route for CDP-diacylglycerol that takes place in the endoplasmic reticulum. This second route may supplement this pathway. All membrane-localized enzymes are coloured dark green in the image. First, dihydroxyacetone phosphate (or glycerone phosphate) from glycolysis is used by the cytosolic enzyme glycerol-3-phosphate dehydrogenase [NAD(+)] to synthesize sn-glycerol 3-phosphate. Second, the mitochondrial outer membrane enzyme glycerol-3-phosphate acyltransferase esterifies an acyl-group to the sn-1 position of sn-glycerol 3-phosphate to form 1-acyl-sn-glycerol 3-phosphate (lysophosphatidic acid or LPA). Third, the enzyme 1-acyl-sn-glycerol-3-phosphate acyltransferase converts LPA into phosphatidic acid (PA or 1,2-diacyl-sn-glycerol 3-phosphate) by esterifying an acyl-group to the sn-2 position of the glycerol backbone. PA is then transferred to the inner mitochondrial membrane to continue cardiolipin synthesis. Fourth, magnesium-dependent phosphatidate cytidylyltransferase catalyzes the conversion of PA into CDP-diacylglycerol. Fifth, CDP-diacylglycerol--glycerol-3-phosphate 3-phosphatidyltransferase synthesizes phosphatidylglycerophosphate (PGP). Sixth, phosphatidylglycerophosphatase and protein-tyrosine phosphatase dephosphorylates PGP to form phosphatidylglycerol (PG). Last, cardiolipin synthase catalyzes the synthesis of cardiolipin by transferring a phosphatidyl group from a second CDP-diacylglycerol to PG. It requires a divalent metal cation cofactor.

References:
PMID 16678169, PMID 21173190, PMID 22409430, PMID 18238778, PMID 24549054, PMID 7772607, PMID 14702039, PMID 17974005